Metabolic pathways - Owenweeksia hongkongensis (part 6 of 6)
KEGG pathway oho01100
Organism: Owenweeksia hongkongensis (Prokaryotes > Bacteria > Bacteroidota > Owenweeksia)
The steps and any description are KEGG's general ones. This genome's genes are matched to them by orthology.

[Further reactions]
* 3-Hydroxyanthranilate <=> Cinnavalininate. 2 3-Hydroxyanthranilate + 4 Oxygen <=> Cinnavalininate + 2 Superoxide + 2 Hydrogen peroxide + 2 H+ (R02670, EC 1.11.1.21, 1.11.1.6). Catalysed by catalase: Oweho_1380; catalase-peroxidase: Oweho_1116, Oweho_1683.
* Nicotinate D-ribonucleotide <=> Nicotinate D-ribonucleoside. Nicotinate D-ribonucleotide + H2O <=> Nicotinate D-ribonucleoside + Orthophosphate (R03346, EC 3.1.3.5). Catalysed by 5'/3'-nucleotidase: Oweho_1459.
* Nicotinate D-ribonucleoside <=> Nicotinate. Nicotinate D-ribonucleoside + Orthophosphate <=> Nicotinate + alpha-D-Ribose 1-phosphate + H+ (R02295, EC 2.4.2.1). Catalysed by purine-nucleoside phosphorylase: Oweho_2149.
* NAD+ <=> NADP+. ATP + NAD+ <=> ADP + NADP+ (R00104, EC 2.7.1.23). Catalysed by NAD+ kinase: Oweho_2772.
* NAD+ <=> Nicotinamide. NAD+ + Histone N6-acetyl-L-lysine + H2O <=> Nicotinamide + Histone-L-lysine + O-Acetyl-ADP-ribose + H+ (R10633, EC 2.3.1.286). Catalysed by NAD-dependent protein deacetylase/lipoamidase: Oweho_1938.
* NAD+ <=> Nicotinamide. NAD+ + Protein N6-acetyl-L-lysine + H2O <=> Nicotinamide + Protein lysine + O-Acetyl-ADP-ribose + H+ (R10634, EC 2.3.1.286). Catalysed by NAD-dependent protein deacetylase/lipoamidase: Oweho_1938.
* NAD+ <=> NADP+. NADPH + NAD+ + H+ <=> NADP+ + NADH + H+ (R13176, EC 7.1.1.1). Catalysed by proton-translocating NAD(P)+ transhydrogenase subunit alpha: Oweho_3436, Oweho_3437; proton-translocating NAD(P)+ transhydrogenase subunit beta: Oweho_3435.
* dGDP <=> dGTP. dGTP + Pyruvate <=> dGDP + Phosphoenolpyruvate (R01858, EC 2.7.1.40). Catalysed by pyruvate kinase: Oweho_2354.
* dGDP <=> dGMP. ATP + dGMP <=> ADP + dGDP (R02090, EC 2.7.4.8). Catalysed by guanylate kinase: Oweho_2139.
* dCDP <=> dCMP. ATP + dCMP <=> ADP + dCDP (R01665, EC 2.7.4.25). Catalysed by CMP/dCMP kinase: Oweho_1572.
* 4-Methyl-2-oxopentanoate <=> L-Leucine. L-Leucine + H2O + NAD+ <=> 4-Methyl-2-oxopentanoate + Ammonia + NADH + H+ (R01088, EC 1.4.1.9). Catalysed by leucine dehydrogenase: Oweho_0867.
* Links Enzyme N6-(lipoyl)lysine + 4-Methyl-2-oxopentanoate and [Dihydrolipoyllysine-residue (2-methylpropanoyl)transferase] S-(3-methylbutanoyl)dihydrolipoyllysine. 4-Methyl-2-oxopentanoate + Enzyme N6-(lipoyl)lysine <=> [Dihydrolipoyllysine-residue (2-methylpropanoyl)transferase] S-(3-methylbutanoyl)dihydrolipoyllysine + CO2 (R01702, EC 1.2.4.4). Catalysed by 2-oxoisovalerate dehydrogenase E1 component: Oweho_1124, Oweho_2228.
* (Alginate)n <=> Oligouronide with 4-deoxy-alpha-L-erythro-hex-4-enopyranuronosyl group (R03706, EC 4.2.2.3). Catalysed by poly(beta-D-mannuronate) lyase: Oweho_2210.
* L-Alanine <=> Pyruvate. L-Alanine + NAD+ + H2O <=> Pyruvate + Ammonia + NADH + H+ (R00396, EC 1.4.1.1). Catalysed by alanine dehydrogenase: Oweho_1832.
* L-Alanine <=> D-Alanine (R00401, EC 5.1.1.1). Catalysed by alanine racemase: Oweho_2301; Alr-MurF fusion protein: Oweho_1954.
* Indole <=> L-Tryptophan. L-Serine + Indole <=> L-Tryptophan + H2O (R00674, EC 4.2.1.20). Catalysed by tryptophan synthase alpha chain: Oweho_3104; tryptophan synthase beta chain: Oweho_3105.
* Pyridoxal phosphate <=> Pyridoxamine phosphate. Pyridoxamine phosphate + H2O + Oxygen <=> Pyridoxal phosphate + Ammonia + Hydrogen peroxide (R00277, EC 1.4.3.5). Catalysed by pyridoxamine 5'-phosphate oxidase: Oweho_0621.
* Thymidine <=> dTMP. ATP + Thymidine <=> ADP + dTMP (R01567, EC 2.7.1.21). Catalysed by thymidine kinase: Oweho_1955.
* dTTP <=> dTMP. dTTP + H2O <=> dTMP + Diphosphate (R11323, EC 3.6.1.-). Catalysed by nucleoside triphosphate pyrophosphatase: Oweho_0179.
* Thymidine <=> dTMP. dTMP + H2O <=> Thymidine + Orthophosphate (R01569, EC 3.1.3.5). Catalysed by 5'/3'-nucleotidase: Oweho_1459.
* 7,8-Diaminononanoate <=> 8-Amino-7-(carboxyamino)nonanoate. 7,8-Diaminononanoate + CO2 <=> 8-Amino-7-(carboxyamino)nonanoate (R12933, EC 6.3.3.3). Catalysed by dethiobiotin synthetase: Oweho_1364.
* 3-Hydroxypimeloyl-CoA <=> 3-Oxopimeloyl-CoA. 3-Hydroxypimeloyl-CoA + NAD+ <=> 3-Oxopimeloyl-CoA + NADH + H+ (R05305, EC 1.1.1.35). Catalysed by 3-hydroxyacyl-CoA dehydrogenase: Oweho_1623.
* 3-Oxopimeloyl-CoA <=> Glutaryl-CoA. 3-Oxopimeloyl-CoA + CoA <=> Glutaryl-CoA + Acetyl-CoA (R05586, EC 2.3.1.16). Catalysed by acetyl-CoA acyltransferase: Oweho_1622.
* Biotin <=> Biotinyl-5'-AMP. ATP + Biotin <=> Diphosphate + Biotinyl-5'-AMP (R01074, EC 6.3.4.15). Catalysed by BirA family transcriptional regulator, biotin operon repressor / biotin---[acetyl-CoA-carboxylase] ligase: Oweho_1565.
* Biotinyl-5'-AMP <=> Holo-[carboxylase]. Biotinyl-5'-AMP + Apo-[carboxylase] <=> AMP + Holo-[carboxylase] (R05145, EC 6.3.4.15). Catalysed by BirA family transcriptional regulator, biotin operon repressor / biotin---[acetyl-CoA-carboxylase] ligase: Oweho_1565.
* HCO3- <=> CO2. HCO3- + H+ <=> CO2 + H2O (R10092, EC 4.2.1.1). Catalysed by carbonic anhydrase: Oweho_0569.
* 4a-Hydroxytetrahydrobiopterin <=> Dihydrobiopterin. 4a-Hydroxytetrahydrobiopterin <=> Dihydrobiopterin + H2O (R04734, EC 4.2.1.96). Catalysed by 4a-hydroxytetrahydrobiopterin dehydratase: Oweho_2353.
* Tetrahydrobiopterin <=> 7,8-Dihydrobiopterin. Tetrahydrobiopterin + NADP+ <=> 7,8-Dihydrobiopterin + NADPH + H+ (R11765, EC 1.5.1.3). Catalysed by dihydrofolate reductase: Oweho_2962.
* Galactosylceramide <=> Sulfatide. Sulfatide + H2O <=> Galactosylceramide + Sulfate (R04856, EC 3.1.6.1). Catalysed by arylsulfatase: Oweho_0041, Oweho_0043.
* Propanoate <=> Propanoyl-CoA. ATP + Propanoate + CoA <=> AMP + Diphosphate + Propanoyl-CoA (R00925, EC 6.2.1.1). Catalysed by acetyl-CoA synthetase: Oweho_1612.
* D-Tagatose 6-phosphate <=> D-Tagatose 1,6-bisphosphate. D-Tagatose 6-phosphate + ATP <=> D-Tagatose 1,6-bisphosphate + ADP (R03236, EC 2.7.1.11). Catalysed by 6-phosphofructokinase 1: Oweho_1329.
* D-Tagatose 6-phosphate <=> D-Tagatose 1,6-bisphosphate. CTP + D-Tagatose 6-phosphate <=> CDP + D-Tagatose 1,6-bisphosphate (R03237, EC 2.7.1.11). Catalysed by 6-phosphofructokinase 1: Oweho_1329.
* D-Tagatose 6-phosphate <=> D-Tagatose 1,6-bisphosphate. UTP + D-Tagatose 6-phosphate <=> UDP + D-Tagatose 1,6-bisphosphate (R03238, EC 2.7.1.11). Catalysed by 6-phosphofructokinase 1: Oweho_1329.
* D-Tagatose 6-phosphate <=> D-Tagatose 1,6-bisphosphate. ITP + D-Tagatose 6-phosphate <=> IDP + D-Tagatose 1,6-bisphosphate (R03239, EC 2.7.1.11). Catalysed by 6-phosphofructokinase 1: Oweho_1329.
* myo-Inositol 4-phosphate <=> myo-Inositol. myo-Inositol 4-phosphate + H2O <=> myo-Inositol + Orthophosphate (R01186, EC 3.1.3.25). Catalysed by myo-inositol-1(or 4)-monophosphatase: Oweho_0201.
* Agmatine <=> N-Carbamoylputrescine. Agmatine + H2O <=> N-Carbamoylputrescine + Ammonia (R01416, EC 3.5.3.12). Catalysed by agmatine deiminase: Oweho_3415.
* 4-Aminobutyraldehyde <=> 4-Aminobutanoate. 4-Aminobutyraldehyde + NADP+ + H2O <=> 4-Aminobutanoate + NADPH + H+ (R01986, EC 1.2.1.3). Catalysed by aldehyde dehydrogenase (NAD+): Oweho_2057.
* 4-Aminobutyraldehyde <=> 4-Aminobutanoate. 4-Aminobutyraldehyde + NAD+ + H2O <=> 4-Aminobutanoate + NADH + H+ (R02549, EC 1.2.1.3). Catalysed by aldehyde dehydrogenase (NAD+): Oweho_2057.
* Putrescine <=> N-Acetylputrescine. Acetyl-CoA + Putrescine <=> CoA + N-Acetylputrescine (R01154, EC 2.3.1.57). Catalysed by diamine N-acetyltransferase: Oweho_1012.
* L-Glutamate 5-semialdehyde <=> L-Glutamate. L-Glutamate 5-semialdehyde + NAD+ + H2O <=> L-Glutamate + NADH + H+ (R00245, EC 1.2.1.88). Catalysed by 1-pyrroline-5-carboxylate dehydrogenase: Oweho_1581.
* 3'-Phosphoadenylyl sulfate <=> Adenylyl sulfate. 3'-Phosphoadenylyl sulfate + H2O <=> Adenylyl sulfate + Orthophosphate (R00508, EC 3.1.3.7). Catalysed by 3'(2'), 5'-bisphosphate nucleotidase: Oweho_1908; bifunctional oligoribonuclease and PAP phosphatase NrnA: Oweho_1258.
* sn-Glycerol 3-phosphate <=> Glycerone phosphate. sn-Glycerol 3-phosphate + NAD+ <=> Glycerone phosphate + NADH + H+ (R00842, EC 1.1.1.94). Catalysed by glycerol-3-phosphate dehydrogenase (NAD(P)+): Oweho_2548.
* sn-Glycerol 3-phosphate <=> Glycerone phosphate. sn-Glycerol 3-phosphate + NADP+ <=> Glycerone phosphate + NADPH + H+ (R00844, EC 1.1.1.94). Catalysed by glycerol-3-phosphate dehydrogenase (NAD(P)+): Oweho_2548.
* sn-Glycerol 3-phosphate <=> 1-Acyl-sn-glycerol 3-phosphate. Acyl phosphate + sn-Glycerol 3-phosphate <=> 1-Acyl-sn-glycerol 3-phosphate + Orthophosphate (R12241, EC 2.3.1.275). Catalysed by acyl phosphate:glycerol-3-phosphate acyltransferase: Oweho_1307.
* 1,2-Diacyl-sn-glycerol <=> Phosphatidate. ATP + 1,2-Diacyl-sn-glycerol <=> ADP + Phosphatidate (R02240, EC 2.7.1.107). Catalysed by diacylglycerol kinase (ATP): Oweho_0095.
* N-Acetyl-D-glucosamine 6-phosphate <=> N-Acetylmuramic acid 6-phosphate. (R)-Lactate + N-Acetyl-D-glucosamine 6-phosphate <=> N-Acetylmuramic acid 6-phosphate + H2O (R08555, EC 4.2.1.126). Catalysed by N-acetylmuramic acid 6-phosphate etherase: Oweho_0959.
* Phytic acid <=> D-myo-Inositol 1,2,4,5,6-pentakisphosphate. Phytic acid + H2O <=> D-myo-Inositol 1,2,4,5,6-pentakisphosphate + Orthophosphate (R03371, EC 3.1.3.8). Catalysed by 3-phytase: Oweho_2524.
* 4-Deoxy-L-threo-hex-4-enopyranuronate <=> 5-Dehydro-4-deoxy-D-glucuronate (R13196, EC 4.2.99.25). Catalysed by unsaturated pyranuronate lyase: Oweho_2212.
* D-Glucose 6-phosphate <=> D-Fructose 6-phosphate (R00771, EC 5.3.1.9). Catalysed by glucose-6-phosphate isomerase: Oweho_2758; glucose/mannose-6-phosphate isomerase: Oweho_2560.
* Cys-Gly <=> Glycine + L-Cysteine. Cys-Gly + H2O <=> L-Cysteine + Glycine (R00899, EC 3.4.11.1, 3.4.11.2, 3.4.13.-). Catalysed by leucyl aminopeptidase: Oweho_2196; aminopeptidase N: Oweho_3031; dipeptidase D: Oweho_0694.
* R-S-Cysteinylglycine <=> S-Substituted L-cysteine. R-S-Cysteinylglycine + H2O <=> S-Substituted L-cysteine + Glycine (R04951, EC 3.4.11.1, 3.4.11.2, 3.4.13.-). Catalysed by leucyl aminopeptidase: Oweho_2196; aminopeptidase N: Oweho_3031; dipeptidase D: Oweho_0694.
* Glutathione disulfide <=> Glutathione. Hydrogen peroxide + 2 Glutathione <=> Glutathione disulfide + 2 H2O (R00274, EC 1.11.1.9). Catalysed by glutathione peroxidase: Oweho_0197, Oweho_0446.
* 4-Hydroxy-2-oxoglutarate <=> Glyoxylate. 4-Hydroxy-2-oxoglutarate <=> Pyruvate + Glyoxylate (R00470, EC 4.1.3.42). Catalysed by 2-dehydro-3-deoxyphosphogluconate aldolase / (4S)-4-hydroxy-2-oxoglutarate aldolase: Oweho_2216.
* L-Asparagine <=> L-Aspartate. ATP + L-Aspartate + Ammonia <=> AMP + Diphosphate + L-Asparagine (R00483, EC 6.3.1.1). Catalysed by aspartate--ammonia ligase: Oweho_1065.
* L-Asparagine <=> L-Aspartate. L-Asparagine + H2O <=> L-Aspartate + Ammonia (R00485, EC 3.5.1.1). Catalysed by L-asparaginase: Oweho_2026; L-asparaginase / beta-aspartyl-peptidase: Oweho_1418.
* L-Asparagine <=> L-Aspartate. ATP + L-Aspartate + L-Glutamine + H2O <=> AMP + Diphosphate + L-Asparagine + L-Glutamate (R00578, EC 6.3.5.4). Catalysed by asparagine synthase (glutamine-hydrolysing): Oweho_3309, Oweho_3371.
* ITP <=> IMP. ITP + H2O <=> IMP + Diphosphate (R00720, EC 3.6.1.66). Catalysed by XTP/dITP diphosphohydrolase: Oweho_1381.
* ITP <=> IDP. ATP + IDP <=> ADP + ITP (R00722, EC 2.7.4.6). Catalysed by nucleoside-diphosphate kinase: Oweho_1057.
* Dolichyl phosphate D-mannose <=> GDP-mannose + Dolichyl phosphate. GDP-mannose + Dolichyl phosphate <=> GDP + Dolichyl phosphate D-mannose (R01009, EC 2.4.1.83). Catalysed by dolichol-phosphate mannosyltransferase: Oweho_1969.
* Histamine <=> L-Histidine. L-Histidine <=> Histamine + CO2 (R01167, EC 4.1.1.22). Catalysed by histidine decarboxylase: Oweho_0967.
* 2-Oxosuccinamate <=> Oxaloacetate. 2-Oxosuccinamate + H2O <=> Oxaloacetate + Ammonia (R00348, EC 3.5.1.3). Catalysed by omega-amidase: Oweho_2665.
* Acyl-[acyl-carrier protein] <=> trans-2,3-Dehydroacyl-[acyl-carrier protein]. Acyl-[acyl-carrier protein] + NADP+ <=> trans-2,3-Dehydroacyl-[acyl-carrier protein] + NADPH + H+ (R01404, EC 1.3.1.10, 1.3.1.104). Catalysed by enoyl-[acyl-carrier protein] reductase I: Oweho_0824; enoyl-[acyl-carrier protein] reductase III: Oweho_0671.
* Cob(I)alamin <=> Cobamide coenzyme. ATP + Cob(I)alamin <=> Triphosphate + Cobamide coenzyme (R01492, EC 2.5.1.17). Catalysed by cob(I)alamin adenosyltransferase: Oweho_2587.
* Deoxycytidine <=> dCMP. dCMP + H2O <=> Deoxycytidine + Orthophosphate (R01664, EC 3.1.3.5). Catalysed by 5'/3'-nucleotidase: Oweho_1459.
* Deoxycytidine <=> dCMP. ATP + Deoxycytidine <=> ADP + dCMP (R01666, EC 2.7.1.74). Catalysed by deoxyadenosine/deoxycytidine kinase: Oweho_2974.
* Pyridoxal <=> Pyridoxamine. Pyridoxamine + H2O + Oxygen <=> Pyridoxal + Ammonia + Hydrogen peroxide (R01710, EC 1.4.3.5). Catalysed by pyridoxamine 5'-phosphate oxidase: Oweho_0621.
* Pyridoxal <=> Pyridoxine. Pyridoxine + Oxygen <=> Pyridoxal + Hydrogen peroxide (R01711, EC 1.4.3.5). Catalysed by pyridoxamine 5'-phosphate oxidase: Oweho_0621.
* Imidazole-4-acetaldehyde <=> Imidazole-4-acetate. Imidazole-4-acetaldehyde + NAD+ + H2O <=> Imidazole-4-acetate + NADH + H+ (R04065, EC 1.2.1.3). Catalysed by aldehyde dehydrogenase (NAD+): Oweho_2057.
* Nicotinamide-beta-riboside <=> Nicotinamide. Nicotinamide-beta-riboside + Orthophosphate <=> Nicotinamide + alpha-D-Ribose 1-phosphate (R02294, EC 2.4.2.1). Catalysed by purine-nucleoside phosphorylase: Oweho_2149.
* Nicotinamide-beta-riboside <=> Nicotinamide D-ribonucleotide. Nicotinamide D-ribonucleotide + H2O <=> Nicotinamide-beta-riboside + Orthophosphate (R02323, EC 3.1.3.5). Catalysed by 5'/3'-nucleotidase: Oweho_1459.
* Nicotinamide D-ribonucleotide <=> NAD+. ATP + Nicotinamide D-ribonucleotide <=> Diphosphate + NAD+ (R00137, EC 2.7.7.18). Catalysed by nicotinate-nucleotide adenylyltransferase: Oweho_2140.
* L-Rhamnose <=> L-Rhamnulose (R02437, EC 5.3.1.14). Catalysed by L-rhamnose isomerase / sugar isomerase: Oweho_2033.
* Deoxyuridine <=> dUMP. ATP + Deoxyuridine <=> ADP + dUMP (R02099, EC 2.7.1.21). Catalysed by thymidine kinase: Oweho_1955.
* Deoxyuridine <=> dUMP. dUMP + H2O <=> Deoxyuridine + Orthophosphate (R02102, EC 3.1.3.5). Catalysed by 5'/3'-nucleotidase: Oweho_1459.
* Deoxyuridine <=> Uracil. Deoxyuridine + Orthophosphate <=> Uracil + 2-Deoxy-D-ribose 1-phosphate (R02484, EC 2.4.2.3, 2.4.2.1). Catalysed by uridine phosphorylase: Oweho_1285; purine-nucleoside phosphorylase: Oweho_2149.
* beta-D-Fructose 6-phosphate <=> alpha-D-Glucose 6-phosphate. alpha-D-Glucose 6-phosphate <=> beta-D-Fructose 6-phosphate (R02740, EC 5.3.1.9). Catalysed by glucose-6-phosphate isomerase: Oweho_2758; glucose/mannose-6-phosphate isomerase: Oweho_2560.
* 3-Oxoacyl-[acyl-carrier protein] <=> (3R)-3-Hydroxyacyl-[acyl-carrier protein]. (3R)-3-Hydroxyacyl-[acyl-carrier protein] + NADP+ <=> 3-Oxoacyl-[acyl-carrier protein] + NADPH + H+ (R02767, EC 1.1.1.100). Catalysed by 3-oxoacyl-[acyl-carrier protein] reductase: Oweho_0697, Oweho_1213, Oweho_1368, Oweho_2501, Oweho_2602.
* (3R)-3-Hydroxyacyl-[acyl-carrier protein] <=> trans-2,3-Dehydroacyl-[acyl-carrier protein]. (3R)-3-Hydroxyacyl-[acyl-carrier protein] <=> trans-2,3-Dehydroacyl-[acyl-carrier protein] + H2O (R10208, EC 4.2.1.59). Catalysed by 3-hydroxyacyl-[acyl-carrier-protein] dehydratase: Oweho_0670, Oweho_1227; UDP-3-O-[3-hydroxymyristoyl] N-acetylglucosamine deacetylase / 3-hydroxyacyl-[acyl-carrier-protein] dehydratase: Oweho_1837.
* UDP-N-acetylmuramoyl-L-alanine <=> UDP-N-acetylmuramoyl-L-alanyl-D-glutamate. ATP + UDP-N-acetylmuramoyl-L-alanine + D-Glutamate <=> ADP + Orthophosphate + UDP-N-acetylmuramoyl-L-alanyl-D-glutamate (R02783, EC 6.3.2.9). Catalysed by UDP-N-acetylmuramoylalanine--D-glutamate ligase: Oweho_2826.
* UDP-N-acetylmuramoyl-L-alanyl-gamma-D-glutamyl-L-lysine <=> UDPMurNAc(oyl-L-Ala-D-gamma-Glu-L-Lys-D-Ala-D-Ala). ATP + UDP-N-acetylmuramoyl-L-alanyl-gamma-D-glutamyl-L-lysine + D-Alanyl-D-alanine <=> ADP + Orthophosphate + UDPMurNAc(oyl-L-Ala-D-gamma-Glu-L-Lys-D-Ala-D-Ala) (R04573, EC 6.3.2.10). Catalysed by Alr-MurF fusion protein: Oweho_1954; UDP-N-acetylmuramoyl-tripeptide--D-alanyl-D-alanine ligase: Oweho_1771.
* UDPMurNAc(oyl-L-Ala-D-gamma-Glu-L-Lys-D-Ala-D-Ala) <=> MurAc(oyl-L-Ala-D-gamma-Glu-L-Lys-D-Ala-D-Ala)-diphospho-undecaprenol. UDPMurNAc(oyl-L-Ala-D-gamma-Glu-L-Lys-D-Ala-D-Ala) + di-trans,poly-cis-Undecaprenyl phosphate <=> UMP + MurAc(oyl-L-Ala-D-gamma-Glu-L-Lys-D-Ala-D-Ala)-diphospho-undecaprenol (R05629, EC 2.7.8.13). Catalysed by phospho-N-acetylmuramoyl-pentapeptide-transferase: Oweho_2827.
* MurAc(oyl-L-Ala-D-gamma-Glu-L-Lys-D-Ala-D-Ala)-diphospho-undecaprenol <=> Undecaprenyl-diphospho-N-acetylmuramoyl-(N-acetylglucosamine)-L-alanyl-gamma-D-glutamyl-L-lysyl-D-alanyl-D-alanine. MurAc(oyl-L-Ala-D-gamma-Glu-L-Lys-D-Ala-D-Ala)-diphospho-undecaprenol + UDP-N-acetyl-alpha-D-glucosamine <=> Undecaprenyl-diphospho-N-acetylmuramoyl-(N-acetylglucosamine)-L-alanyl-gamma-D-glutamyl-L-lysyl-D-alanyl-D-alanine + UDP (R05662, EC 2.4.1.227). Catalysed by UDP-N-acetylglucosamine--N-acetylmuramyl-(pentapeptide) pyrophosphoryl-undecaprenol N-acetylglucosamine transferase: Oweho_2824.
* XTP <=> Xanthosine 5'-phosphate. XTP + H2O <=> Xanthosine 5'-phosphate + Diphosphate (R02720, EC 3.6.1.66). Catalysed by XTP/dITP diphosphohydrolase: Oweho_1381.
* Pantetheine <=> Pantetheine 4'-phosphate. ATP + Pantetheine <=> ADP + Pantetheine 4'-phosphate (R02971, EC 2.7.1.33). Catalysed by type III pantothenate kinase: Oweho_0080.
* Leukotriene B4 <=> Leukotriene A4. Leukotriene A4 + H2O <=> Leukotriene B4 (R03057, EC 3.3.2.6). Catalysed by leukotriene-A4 hydrolase: Oweho_1950.
* UDP-N-acetylmuramoyl-L-alanine <=> UDP-N-acetylmuramate. ATP + UDP-N-acetylmuramate + L-Alanine <=> ADP + Orthophosphate + UDP-N-acetylmuramoyl-L-alanine (R03193, EC 6.3.2.8). Catalysed by UDP-N-acetylmuramate--alanine ligase: Oweho_2823.
* 4-Trimethylammoniobutanal <=> 4-Trimethylammoniobutanoate. 4-Trimethylammoniobutanal + NAD+ + H2O <=> 4-Trimethylammoniobutanoate + NADH + H+ (R03283, EC 1.2.1.3). Catalysed by aldehyde dehydrogenase (NAD+): Oweho_2057.
* 3'-AMP <=> Adenosine. 3'-AMP + H2O <=> Adenosine + Orthophosphate (R01562, EC 3.1.3.6). Catalysed by 5'/3'-nucleotidase: Oweho_1459.
* 3'-UMP <=> Uridine. 3'-UMP + H2O <=> Uridine + Orthophosphate (R01877, EC 3.1.3.6). Catalysed by 5'/3'-nucleotidase: Oweho_1459.
* Carbamate <=> Carbamoyl phosphate. ATP + Carbamate <=> ADP + Carbamoyl phosphate (R01395, EC 6.3.5.5). Catalysed by carbamoyl-phosphate synthase large subunit: Oweho_1405; carbamoyl-phosphate synthase small subunit: Oweho_3087.
* D-Allose 6-phosphate <=> D-Allulose 6-phosphate (R09030, EC 5.3.1.6). Catalysed by ribose 5-phosphate isomerase B: Oweho_2307.
* L-Selenocysteine <=> L-Alanine + Hydrogen selenide. L-Selenocysteine + Reduced acceptor <=> Hydrogen selenide + L-Alanine + Acceptor (R03599, EC 4.4.1.16). Catalysed by cysteine desulfurase / selenocysteine lyase: Oweho_2651.
* Phylloquinone <=> Phylloquinol. Phylloquinone + NADH + H+ <=> Phylloquinol + NAD+ (R03816, EC 1.6.5.2). Catalysed by NAD(P)H dehydrogenase (quinone): Oweho_0527; NAD(P)H dehydrogenase (quinone): Oweho_1199.
* Glutaminyl-tRNA <=> L-Glutamyl-tRNA(Gln). Glutaminyl-tRNA + L-Glutamate + Orthophosphate + ADP <=> L-Glutamyl-tRNA(Gln) + L-Glutamine + ATP + H2O (R03905, EC 6.3.5.7). Catalysed by aspartyl-tRNA(Asn)/glutamyl-tRNA(Gln) amidotransferase subunit A: Oweho_2457; aspartyl-tRNA(Asn)/glutamyl-tRNA(Gln) amidotransferase subunit B: Oweho_3509; aspartyl-tRNA(Asn)/glutamyl-tRNA(Gln) amidotransferase subunit C: Oweho_2182.
* 3'-CMP <=> Cytidine. 3'-CMP + H2O <=> Cytidine + Orthophosphate (R02370, EC 3.1.3.6). Catalysed by 5'/3'-nucleotidase: Oweho_1459.
* 5-Hydroxyindoleacetaldehyde <=> 5-Hydroxyindoleacetate. 5-Hydroxyindoleacetaldehyde + NAD+ + H2O <=> 5-Hydroxyindoleacetate + H+ + NADH (R04903, EC 1.2.1.3). Catalysed by aldehyde dehydrogenase (NAD+): Oweho_2057.
* Se-Methyl-L-selenocysteine <=> Methaneselenol. Se-Methyl-L-selenocysteine + H2O <=> Pyruvate + Ammonia + Methaneselenol (R09366, EC 4.4.1.1). Catalysed by cystathionine gamma-lyase: Oweho_2135.
* Selenohomocysteine <=> L-Selenomethionine. Selenohomocysteine + 5-Methyltetrahydropteroyltri-L-glutamate <=> L-Selenomethionine + Tetrahydropteroyltri-L-glutamate (R09365, EC 2.1.1.13). Catalysed by 5-methyltetrahydrofolate--homocysteine methyltransferase: Oweho_3155, Oweho_3157.
* L-Selenomethionine <=> Methaneselenol. L-Selenomethionine + H2O <=> Methaneselenol + Ammonia + 2-Oxobutanoate (R04770, EC 4.4.1.1). Catalysed by cystathionine gamma-lyase: Oweho_2135.
* L-Selenomethionine <=> Selenomethionyl-tRNA(Met). ATP + L-Selenomethionine + tRNA(Met) <=> AMP + Diphosphate + Selenomethionyl-tRNA(Met) (R04773, EC 6.1.1.10). Catalysed by methionyl-tRNA synthetase: Oweho_2786.
* Guanosine 3'-phosphate <=> Guanosine. Guanosine 3'-phosphate + H2O <=> Guanosine + Orthophosphate (R02148, EC 3.1.3.6). Catalysed by 5'/3'-nucleotidase: Oweho_1459.
* trans-3-Chloroacrylic acid <=> trans-3-Chloroallyl aldehyde. trans-3-Chloroallyl aldehyde + H2O <=> trans-3-Chloroacrylic acid + 2 H+ (R05237, EC 1.2.1.3). Catalysed by aldehyde dehydrogenase (NAD+): Oweho_2057.
* cis-3-Chloroacrylic acid <=> cis-3-Chloroallyl aldehyde. cis-3-Chloroallyl aldehyde + H2O <=> cis-3-Chloroacrylic acid + 2 H+ (R05238, EC 1.2.1.3). Catalysed by aldehyde dehydrogenase (NAD+): Oweho_2057.
* Chloroacetic acid <=> Chloroacetaldehyde. Chloroacetaldehyde + NAD+ + H2O <=> Chloroacetic acid + NADH + H+ (R05286, EC 1.2.1.3). Catalysed by aldehyde dehydrogenase (NAD+): Oweho_2057.
* Chloroacetic acid <=> Glycolate. Chloroacetic acid + H2O <=> Glycolate + Hydrochloric acid (R05287, EC 3.8.1.2). Catalysed by 2-haloacid dehalogenase: Oweho_2503.
* L-Allothreonine <=> Glycine. L-Allothreonine <=> Glycine + Acetaldehyde (R06171, EC 4.1.2.48). Catalysed by threonine aldolase: Oweho_1643.
* (R)-Lipoate <=> Lipoyl-AMP. ATP + (R)-Lipoate <=> Diphosphate + Lipoyl-AMP (R07770, EC 6.3.1.20). Catalysed by lipoate---protein ligase: Oweho_0503, Oweho_1066.
* L-Allothreonine <=> L-2-Amino-3-oxobutanoic acid. L-Allothreonine + NADP+ <=> L-2-Amino-3-oxobutanoic acid + NADPH + H+ (R10851, EC 1.1.1.381). Catalysed by 3-hydroxy acid dehydrogenase / malonic semialdehyde reductase: Oweho_1690.
* (S)-2-Aminobutanoate <=> 2-Oxobutanoate. (S)-2-Aminobutanoate + 2-Oxoglutarate <=> 2-Oxobutanoate + L-Glutamate (R10991, EC 2.6.1.42). Catalysed by branched-chain amino acid aminotransferase: Oweho_0623, Oweho_3148.
* (R)-Lipoate <=> Enzyme N6-(lipoyl)lysine. ATP + (R)-Lipoate + [Lipoyl-carrier protein]-L-lysine <=> Protein N6-(lipoyl)lysine + AMP + Diphosphate (R11143, EC 6.3.1.20). Catalysed by lipoate---protein ligase: Oweho_0503, Oweho_1066.
* H. pylori KDO2-lipid IVA <=> Stearoyl-KDO2-lipid IVA. Octadecanoyl-[acyl-carrier protein] + H. pylori KDO2-lipid IVA <=> Stearoyl-KDO2-lipid IVA + Acyl-carrier protein (R12193, EC 2.3.1.-). Catalysed by Kdo2-lipid IVA lauroyltransferase/acyltransferase: Oweho_1093.
* Acyl-[acyl-carrier protein] <=> Acyl phosphate. Acyl-[acyl-carrier protein] + Orthophosphate <=> Acyl phosphate + Acyl-carrier protein (R12240, EC 2.3.1.274). Catalysed by phosphate acyltransferase: Oweho_2192.
* (R)-Lipoate <=> Lipoylprotein. ATP + (R)-Lipoate + Glycine cleavage system H <=> Lipoylprotein + AMP + Diphosphate (R12433, EC 6.3.1.20). Catalysed by lipoate---protein ligase: Oweho_0503, Oweho_1066.
* Dihydrolipoate <=> Dihydrolipoyl-AMP. ATP + Dihydrolipoate <=> Dihydrolipoyl-AMP + Diphosphate (R12434). Catalysed by lipoate---protein ligase: Oweho_0503, Oweho_1066.
* 2-Aminoethylphosphonate <=> Phosphonoacetaldehyde. 2-Aminoethylphosphonate + Oxygen + H2O <=> Phosphonoacetaldehyde + Ammonia + Hydrogen peroxide (R13389, EC 1.5.3.27). Catalysed by 2-(methylaminoethyl)phosphonate oxidase: Oweho_2317.
* Acyl-[acyl-carrier protein] + Malonyl-[acyl-carrier protein] <=> 3-Oxoacyl-[acyl-carrier protein] + CO2 + Acyl-carrier protein (R02768, EC 2.3.1.179, 2.3.1.41). Catalysed by 3-oxoacyl-[acyl-carrier-protein] synthase I: Oweho_1214, Oweho_1219; 3-oxoacyl-[acyl-carrier-protein] synthase II: Oweho_0669, Oweho_0883, Oweho_2357.

[Other genes on the map]
* Oweho_2087: cytochrome c, mono- and diheme variants family [K00406]
* Oweho_2086: Cbb3-type cytochrome oxidase component FixQ [K00407]
* Oweho_2369: F0F1-type ATP synthase, alpha subunit [K02108]
* Oweho_2371: ATP synthase, F0 subunit b [K02109]
* Oweho_2370: ATP synthase, F0 subunit c [K02110]
* Oweho_2373: proton translocating ATP synthase, F1 alpha subunit [K02111; EC 7.1.2.2, 7.2.2.1]
* Oweho_2862: ATP synthase, F1 beta subunit [K02112; EC 7.1.2.2, 7.2.2.1]
* Oweho_2372: ATP synthase, F1 delta subunit [K02113]
* Oweho_2863: F0F1-type ATP synthase, epsilon subunit [K02114]
* Oweho_2374: ATP synthase, F1 gamma subunit [K02115]
* Oweho_1923: heme/copper-type cytochrome/quinol oxidase, subunit 1 [K02274; EC 7.1.1.9]
* Oweho_1924: heme/copper-type cytochrome/quinol oxidase, subunit 2 [K02275; EC 7.1.1.9]
* Oweho_1905: heme/copper-type cytochrome/quinol oxidase, subunit 3 [K02276; EC 7.1.1.9]
* Oweho_1906: heme/copper-type cytochrome/quinol oxidase, subunit 3 [K02276; EC 7.1.1.9]
* Oweho_1904: hypothetical protein [K02277; EC 7.1.1.9]
* Oweho_2829: cell division protein FtsI/penicillin-binding protein 2 [K03587; EC 3.4.16.4]
* Oweho_0758: NADH dehydrogenase, FAD-containing subunit [K03885; EC 1.6.5.9]
* Oweho_1274: membrane carboxypeptidase/penicillin-binding protein [K05366; EC 2.4.99.28, 3.4.16.4]
* Oweho_2448: membrane carboxypeptidase/penicillin-binding protein [K05366; EC 2.4.99.28, 3.4.16.4]
* Oweho_0088: penicillin-binding protein 2 [K05515; EC 3.4.16.4]
* Oweho_0231: phytoene desaturase [K10210; EC 1.14.99.44]
* Oweho_2085: cytochrome c oxidase, cbb3-type, subunit I/cytochrome c oxidase, cbb3-type, subunit II [K15862; EC 7.1.1.9]

[Modules complete in this genome]
* Tryptophan biosynthesis, chorismate => tryptophan (M00023)
* Tetrahydrofolate biosynthesis, GTP => THF (M00126)
* C10-C20 isoprenoid biosynthesis, bacteria (M00364)
* Histidine biosynthesis, PRPP => histidine (M00026)
* Methionine degradation (M00035)
* De novo purine biosynthesis, PRPP + glutamine => IMP (M00048)
* Adenine ribonucleotide biosynthesis, IMP => ADP,ATP (M00049)
* Guanine ribonucleotide biosynthesis, IMP => GDP,GTP (M00050)
* Pyrimidine ribonucleotide biosynthesis, UMP => UDP/UTP,CDP/CTP (M00052)
* Cytochrome c oxidase, cbb3-type (M00156)
* Deoxyribonucleotide biosynthesis, ADP/GDP/CDP/UDP => dATP/dGTP/dCTP/dUTP (M00053)
* beta-Oxidation, acyl-CoA synthesis (M00086)
* CMP-KDO biosynthesis, ribulose-5P => CMP-KDO (M00063)
* Cysteine biosynthesis, homocysteine + serine => cysteine (M00338)
* Histidine degradation, histidine => N-formiminoglutamate => glutamate (M00045)
* Citrate cycle, first carbon oxidation, oxaloacetate => 2-oxoglutarate (M00010)
* Citrate cycle, second carbon oxidation, 2-oxoglutarate => oxaloacetate (M00011)
* Glycolysis, core module involving three-carbon compounds (M00002)
* Gluconeogenesis, oxaloacetate => fructose-6P (M00003)
* PRPP biosynthesis, ribose-5P => PRPP (M00005)
* NAD biosynthesis, aspartate => quinolinate => NAD (M00115)
* Pentose phosphate pathway, non-oxidative phase, fructose-6P => ribose-5P (M00007)
* Citrate cycle (TCA cycle, Krebs cycle) (M00009)
* Proline biosynthesis, glutamate => proline (M00015)
* Coenzyme A biosynthesis, pantothenate => CoA (M00120)
* Heme biosynthesis, plants and bacteria, glutamate => heme (M00121)
* Biotin biosynthesis, pimeloyl-ACP/CoA => biotin (M00123)
* Lycopene biosynthesis, geranylgeranyl-PP => lycopene (M00097)
* Cytochrome c oxidase, prokaryotes (M00155)
* Glycine cleavage system (M00621)
* F-type ATPase, prokaryotes and chloroplasts (M00157)
* Leucine biosynthesis, 2-oxoisovalerate => 2-oxoisocaproate (M00432)
* Fatty acid biosynthesis, initiation (M00082)
* Fatty acid biosynthesis, elongation (M00083)
* Pyruvate oxidation, pyruvate => acetyl-CoA (M00307)
* Phosphatidylethanolamine (PE) biosynthesis, PA => PS => PE (M00093)
* dTDP-L-Rha biosynthesis, Glc-1P => dTDP-L-Rha (M00793)
* Lipoic acid biosynthesis, plants and bacteria, octanoyl-ACP => dihydrolipoyl-E2/H (M00881)
* Proline degradation, proline => glutamate (M00970)
* Proline metabolism (M00972)
* UDP-GalNAcA biosynthesis, UDP-GlcNAc => UDP-GalNAcA (M01036)
* UDP-ManNAc3NAcA biosynthesis, UDP-GlcNAc => UDP-ManNAc3NAcA (M01035)
* GDP-Man biosynthesis, Fru-6P => GDP-Man (M01000)

[Related pathways]
* Glycolysis / Gluconeogenesis; Citrate cycle (TCA cycle); Pentose phosphate pathway; Pentose and glucuronate interconversions; Fructose and mannose metabolism; Galactose metabolism; Ascorbate and aldarate metabolism; Fatty acid biosynthesis; Fatty acid degradation; Ubiquinone and other terpenoid-quinone biosynthesis; Oxidative phosphorylation; Arginine biosynthesis; Purine metabolism; Pyrimidine metabolism; Alanine, aspartate and glutamate metabolism; Glycine, serine and threonine metabolism; Monobactam biosynthesis; Cysteine and methionine metabolism; Valine, leucine and isoleucine degradation; Valine, leucine and isoleucine biosynthesis; Lysine biosynthesis; Lysine degradation; Arginine and proline metabolism; Carbapenem biosynthesis; Histidine metabolism; Tyrosine metabolism; Phenylalanine metabolism; Benzoate degradation; Tryptophan metabolism; Phenylalanine, tyrosine and tryptophan biosynthesis; Novobiocin biosynthesis; beta-Alanine metabolism; Taurine and hypotaurine metabolism; Selenocompound metabolism; Cyanoamino acid metabolism; D-Amino acid metabolism; Glutathione metabolism; Starch and sucrose metabolism; Amino sugar and nucleotide sugar metabolism; Streptomycin biosynthesis; Polyketide sugar unit biosynthesis; Acarbose and validamycin biosynthesis; Lipopolysaccharide biosynthesis; O-Antigen nucleotide sugar biosynthesis; Exopolysaccharide biosynthesis; Peptidoglycan biosynthesis; Teichoic acid biosynthesis; Glycerolipid metabolism; Inositol phosphate metabolism; Glycerophospholipid metabolism; alpha-Linolenic acid metabolism; Pyruvate metabolism; Chloroalkane and chloroalkene degradation; Glyoxylate and dicarboxylate metabolism; Propanoate metabolism; Styrene degradation; Butanoate metabolism; C5-Branched dibasic acid metabolism; One carbon pool by folate; Methane metabolism; Carbon fixation by Calvin cycle; Other carbon fixation pathways; Thiamine metabolism; Riboflavin metabolism; Vitamin B6 metabolism; Nicotinate and nicotinamide metabolism; Pantothenate and CoA biosynthesis; Biotin metabolism; Lipoic acid metabolism; Folate biosynthesis; Porphyrin metabolism; Terpenoid backbone biosynthesis; Carotenoid biosynthesis; Pinene, camphor and geraniol degradation; Nitrogen metabolism; Sulfur metabolism; Biosynthesis of unsaturated fatty acids
